One subsystem of Path2Models BMID000000141670, a genome-scale metabolic model of Neorickettsia risticii (strain Illinois): 4 reactions and 1 gene.
The model assigns no subsystems; reactions are grouped by the KEGG pathway of their KEGG reaction, so a group may be only a fragment of its pathway. Arrows are two-way because the pipeline did not curate directions.

- 2-oxoglutarate + L-phenylalanine <-> keto-phenylpyruvate + L-glutamate in the intracellular. L-Phenylalanine:2-oxoglutarate aminotransferase (EC 2.6.1.1, 2.6.1.24, 2.6.1.42, 2.6.1.5, 2.6.1.57, 2.6.1.58, 2.6.1.60, 2.6.1.7, 2.6.1.9), encoded by NRI_0730. KEGG R00694.
- H2O + NAD(+) + L-phenylalanine <-> H(+) + NADH(2-) + NH4(+) + keto-phenylpyruvate in the intracellular. L-phenylalanine:NAD+ oxidoreductase (deaminating) (EC 1.4.1.20, 1.4.1.9), encoded by NRI_0730. KEGG R00688.
- H2O + dioxygen + L-phenylalanine <-> NH4(+) + keto-phenylpyruvate + hydrogen peroxide in the intracellular. L-Phenylalanine:oxygen oxidoreductase (deaminating) (EC 1.4.3.2), encoded by NRI_0730. KEGG R00689.
- pyruvate + L-phenylalanine <-> keto-phenylpyruvate + L-alanine zwitterion in the intracellular. L-phenylalanine:pyruvate aminotransferase (EC 2.6.1.58), encoded by NRI_0730. KEGG R00692.

Subsystem: Phenylalanine metabolism